One subsystem of EMBL GEMs Acutalibacter muris KB18, a genome-scale metabolic model of Acutalibacter muris KB18: 15 reactions and 15 genes.
The model file names no subsystems; reactions are grouped by the subsystem or pathway that their identifiers have in BiGG, VMH, KEGG or MetaCyc, so a group may be only a fragment of its pathway.

1. Acetolactate synthase, EC 2.2.1.6
   H+ + 2 Pyruvate => (S)-2-Acetolactate + CO2  (cytosol)
   Genes: WP_066535113.1 or (WP_066535115.1 and WP_066541202.1) or (WP_066535380.1 and WP_066541202.1) or (WP_066541202.1 and WP_066541204.1)

2. Ketol-acid reductoisomerase (2,3-dihydroxy-3-methylbutanoate), EC 1.1.1.86
   (R)-2,3-Dihydroxy-3-methylbutanoate + NADP+ <=> (S)-2-Acetolactate + H+ + NADPH  (cytosol)
   Genes: WP_066535117.1

3. Dihydroxy-acid dehydratase (2,3-dihydroxy-3-methylbutanoate), EC 4.2.1.9
   (R)-2,3-Dihydroxy-3-methylbutanoate => 3-Methyl-2-oxobutanoate + H2O  (cytosol)
   Genes: WP_066535128.1 or WP_066536306.1

4. 2-isopropylmalate synthase, EC 2.3.3.13
   3-Methyl-2-oxobutanoate + Acetyl-CoA + H2O => 3-Carboxy-3-hydroxy-4-methylpentanoate + CoA + H+  (cytosol)
   Genes: WP_066536566.1

5. 2-isopropylmalate hydratase, EC 4.2.1.33
   2-Isopropylmaleate + H2O <=> 3-Carboxy-3-hydroxy-4-methylpentanoate  (cytosol)
   Genes: WP_066538629.1 and WP_066538633.1

6. Valine transaminase, EC 2.6.1.6
   2-Oxoglutarate + L-Valine <=> 3-Methyl-2-oxobutanoate + L-Glutamate  (cytosol)
   Genes: WP_066536043.1

7. Isoleucine transaminase, EC 2.6.1.42
   2-Oxoglutarate + L-Isoleucine <=> (S)-3-Methyl-2-oxopentanoate + L-Glutamate  (cytosol)
   Genes: WP_066536043.1

8. Leucine transaminase, EC 2.6.1.67
   2-Oxoglutarate + L-Leucine <=> 4-Methyl-2-oxopentanoate + L-Glutamate  (cytosol)
   Genes: WP_066536043.1

9. 3-isopropylmalate dehydrogenase, EC 1.1.1.85
   3-Carboxy-2-hydroxy-4-methylpentanoate + NAD+ => 3-Carboxy-4-methyl-2-oxopentanoate + H+ + NADH  (cytosol)
   Genes: WP_066538576.1

10. 2-Oxo-4-methyl-3-carboxypentanoate decarboxylation, EC 1.1.1.85
   3-Carboxy-4-methyl-2-oxopentanoate + H+ => 4-Methyl-2-oxopentanoate + CO2  (cytosol)
   Genes: none (spontaneous)

11. 3-isopropylmalate dehydratase, EC 4.2.1.33
   3-Carboxy-2-hydroxy-4-methylpentanoate <=> 2-Isopropylmaleate + H2O  (cytosol)
   Genes: WP_066538629.1 and WP_066538633.1

12. L-threonine deaminase, EC 4.3.1.19
   L-Threonine => 2-Oxobutanoate + Ammonium  (cytosol)
   Genes: WP_066535106.1 or WP_066537666.1

13. 2-aceto-2-hydroxybutanoate synthase, EC 2.2.1.6
   2-Oxobutanoate + H+ + Pyruvate => (S)-2-Aceto-2-hydroxybutanoate + CO2  (cytosol)
   Genes: (WP_066535113.1 and WP_066535115.1) or (WP_066535115.1 and WP_066541202.1) or (WP_066535380.1 and WP_066541202.1) or (WP_066541202.1 and WP_066541204.1)

14. Ketol-acid reductoisomerase (2-Acetolactate), EC 1.1.1.86
   (S)-2-Aceto-2-hydroxybutanoate + H+ + NADPH <=> (R)-2,3-Dihydroxy-3-methylpentanoate + NADP+  (cytosol)
   Genes: WP_066535117.1

15. Dihydroxy-acid dehydratase (2,3-dihydroxy-3-methylpentanoate), EC 4.2.1.9
   (R)-2,3-Dihydroxy-3-methylpentanoate => (S)-3-Methyl-2-oxopentanoate + H2O  (cytosol)
   Genes: WP_066535128.1 or WP_066536306.1

Genes: WP_066535113.1, WP_066535115.1, WP_066541202.1, WP_066535380.1, WP_066541204.1, WP_066535128.1, WP_066536306.1, WP_066536043.1, WP_066538576.1, WP_066538629.1, WP_066538633.1, WP_066536566.1, WP_066535117.1, WP_066535106.1, WP_066537666.1

Subsystem: Valine, leucine, and isoleucine metabolism